AGORA2 Mycobacterium abscessus M139: Glycerophospholipid metabolism
Organism: Mycobacterium abscessus M139
144 reactions and 24 genes.
Reactions are grouped by the subsystem they have in other AGORA2 strains.

reaction | equation | compartment | EC | gene rule | PMID
1-tetradecanoyl-sn-glycerol 3-phosphate O-acyltransferase (n-C12:0) | 1-acyl-sn-glycerol 3-phosphate(2-) + Dodecanoyl-ACP (n-C12:0ACP) -> acyl carrier protein + 1,2-didodecanoyl-sn-glycerol 3-phosphate | cytoplasm | 2.3.1.51 | Y1C_RS0119425 or Y1C_RS0106505 or Y1C_RS0109070 or Y1C_RS0119430 or Y1C_RS0100720 | -
2-methylbutanoyl-CoA[acyl-carrier-protein] transferase | 2-methylbutanoyl-CoA(4-) + acyl carrier protein <-> 2-methylbutanoyl-ACP,2-methylbutyryl-ACP + CoA | cytoplasm | 2.3.1.180 | Y1C_RS0108415 or Y1C_RS0109640 or Y1C_RS0107940 or Y1C_RS0108840 | -
14-methyl-hexa-decanoyl-ACP[acyl-carrier-protein] transferase | 14-methyl-hexa-decanoyl-ACP + CoA <-> acyl carrier protein + fa12coa,Anteiso-C17:0 CoA Anteisoheptadecanoyl-CoA | cytoplasm | 2.3.1.180 | Y1C_RS0108840 or Y1C_RS0107940 or Y1C_RS0109640 or Y1C_RS0108415 | -
12-methyl-tetra-decanoyl-ACP[acyl-carrier-protein] transferase | 12-methyl-tetra-decanoyl-ACP + CoA <-> acyl carrier protein + fa4coa,Anteiso-C15:0 CoA Anteisopentadecanoyl-CoA | cytoplasm | 2.3.1.180 | Y1C_RS0108415 or Y1C_RS0108840 or Y1C_RS0107940 or Y1C_RS0109640 | -
2-methylpropionyl-CoA[acyl-carrier-protein] transferase | acyl carrier protein + isobutyryl-CoA(4-) <-> 2-methylpropionyl-ACP,isobutyryl-ACP + CoA | cytoplasm | 2.3.1.180 | Y1C_RS0108415 or Y1C_RS0108840 or Y1C_RS0107940 or Y1C_RS0109640 | -
14-methyl-pentadecanoyl-ACP[acyl-carrier-protein] transferase | 14-methyl-pentadecanoyl-ACP + CoA <-> acyl carrier protein + fa6coa,Iso-C16:0 CoA Isohexadecanoyl-CoA | cytoplasm | 2.3.1.180 | Y1C_RS0108415 or Y1C_RS0108840 or Y1C_RS0107940 or Y1C_RS0109640 | -
15-methyl-hexa-decanoyl-ACP[acyl-carrier-protein] transferase | 15-methyl-hexa-decanoyl-ACP + CoA <-> acyl carrier protein + fa11coa, Iso-C17:0 CoA Isoheptadecanoyl-CoA | cytoplasm | 2.3.1.180 | Y1C_RS0107940 or Y1C_RS0108840 or Y1C_RS0109640 or Y1C_RS0108415 | -
13-methyl-tetra-decanoyl-ACP[acyl-carrier-protein] transferase | 13-methyl-tetra-decanoyl-ACP + CoA <-> acyl carrier protein + fa3coa,Iso-C15:0 CoA Isopentadecanoyl-CoA | cytoplasm | 2.3.1.180 | Y1C_RS0108415 or Y1C_RS0109640 or Y1C_RS0108840 or Y1C_RS0107940 | -
12-methyl-tridecanoyl-ACP[acyl-carrier-protein] transferase | 12-methyl-tridecanoyl-ACP + CoA <-> acyl carrier protein + fa1coa,Iso-C14:0 CoA Isotetradecanoyl-CoA | cytoplasm | 2.3.1.180 | Y1C_RS0109640 or Y1C_RS0108840 or Y1C_RS0107940 or Y1C_RS0108415 | -
3-methylbutanoyl-CoA[acyl-carrier-protein] transferase | acyl carrier protein + Isovaleryl-CoA <-> 3-methylbutanoyl-ACP,isovaleryl-ACP + CoA | cytoplasm | 2.3.1.180 | Y1C_RS0108415 or Y1C_RS0109640 or Y1C_RS0107940 or Y1C_RS0108840 | -
hexadecanoyl-ACP[acyl-carrier-protein] transferase | CoA + Palmitoyl-ACP (n-C16:0ACP) <-> acyl carrier protein + Palmitoyl-CoA (n-C16:0CoA) | cytoplasm | 2.3.1.180 | Y1C_RS0109640 or Y1C_RS0107940 or Y1C_RS0108840 or Y1C_RS0108415 | -
stearyl-ACP[acyl-carrier-protein] transferase | CoA + Octadecanoyl-ACP (n-C18:0ACP) <-> acyl carrier protein + Stearoyl-CoA (n-C18:0CoA) | cytoplasm | 2.3.1.180 | Y1C_RS0108415 or Y1C_RS0109640 or Y1C_RS0107940 or Y1C_RS0108840 | -
tetradecanoyl-ACP[acyl-carrier-protein] transferase | CoA + Myristoyl-ACP (n-C14:0ACP) <-> acyl carrier protein + Tetradecanoyl-CoA (n-C14:0CoA) | cytoplasm | 2.3.1.180 | Y1C_RS0108415 or Y1C_RS0109640 or Y1C_RS0108840 or Y1C_RS0107940 | -
myristoyl-1-acylglycerol-3-phosphate O-acyltransferase | 1-tetradecanoyl-sn-glycerol 3-phosphate + Tetradecanoyl-CoA (n-C14:0CoA) -> CoA + 1,2-ditetradecanoyl-sn-glycerol 3-phosphate | cytoplasm | 2.3.1.51 | Y1C_RS0106505 or Y1C_RS0119425 or Y1C_RS0100720 or Y1C_RS0119430 or Y1C_RS0109070 | -
CDP-diacylglycerol synthetase (n-C14:0) | CTP + H+ + 1,2-ditetradecanoyl-sn-glycerol 3-phosphate -> CDP-1,2-ditetradecanoylglycerol + Diphosphate | cytoplasm | 2.7.7.41 | Y1C_RS0115665 | -
Phosphatidylglycerol synthase (n-C14:0) | CDP-1,2-ditetradecanoylglycerol + Glycerol 3-phosphate -> CMP + H+ + Phosphatidylglycerophosphate (ditetradecanoyl, n-C14:0) | cytoplasm | 2.7.8.5 | Y1C_RS0115100 or Y1C_RS0106790 or Y1C_RS0104130 | -
Phosphatidylserine syntase (n-C14:0) | CDP-1,2-ditetradecanoylglycerol + L-serine -> CMP + H+ + phosphatidylserine (ditetradecanoyl, n-C14:0) | cytoplasm | 2.7.8.8 | Y1C_RS0107720 | -
Phosphatidylserine decarboxylase (n-C14:0) | H+ + phosphatidylserine (ditetradecanoyl, n-C14:0) -> CO2 + phosphatidylethanolamine (ditetradecanoyl, n-C14:0) | cytoplasm | 4.1.1.65 | Y1C_RS0107725 | -
stearoyl-1-acylglycerol-3-phosphate O-acyltransferase | 1-octadecanoyl-sn-glycerol 3-phosphate + Stearoyl-CoA (n-C18:0CoA) -> CoA + 1,2-dioctadecanoyl-sn-glycerol 3-phosphate | cytoplasm | 2.3.1.51 | Y1C_RS0106505 or Y1C_RS0119425 or Y1C_RS0119430 or Y1C_RS0100720 or Y1C_RS0109070 | -
CDP-diacylglycerol synthetase (n-C18:0) | CTP + H+ + 1,2-dioctadecanoyl-sn-glycerol 3-phosphate -> CDP-1,2-dioctadecanoylglycerol + Diphosphate | cytoplasm | 2.7.7.41 | Y1C_RS0115665 | -
Phosphatidylglycerol synthase (n-C18:0) | CDP-1,2-dioctadecanoylglycerol + Glycerol 3-phosphate -> CMP + H+ + Phosphatidylglycerophosphate (dioctadecanoyl, n-C18:0) | cytoplasm | 2.7.8.5 | Y1C_RS0104130 or Y1C_RS0115100 or Y1C_RS0106790 | -
phosphatidylglycerol phosphate phosphatase (n-C18:0) | H2O + Phosphatidylglycerophosphate (dioctadecanoyl, n-C18:0) -> Phosphatidylglycerol (dioctadecanoyl, n-C18:0) + phosphate | cytoplasm | 3.1.3.27 | - | -
stearoyl-cardiolipin synthase | 2 Phosphatidylglycerol (dioctadecanoyl, n-C18:0) <-> cardiolipin (tetraoctadecanoyl, n-C18:0) + Glycerol | cytoplasm | 2.7.8.- | - | -
anteisoheptadecanoyl-cardiolipin synthase | 2 Phosphatidylglycerol (14-methyl-hexadecanoyl, anteiso-C17) <-> cardiolipin (14-methyl-hexadecanoyl, anteiso-C17) + Glycerol | cytoplasm | 2.7.8.- | - | -
isoheptadecanoyl-cardiolipin synthase | 2 Phosphatidylglycerol (15-methyl-hexadecanoyl, iso-C17) <-> cardiolipin (15-methyl-hexadecanoyl, iso-C17) + Glycerol | cytoplasm | 2.7.8.- | - | -
Glycerol Kinase | ATP + Glycerol -> ADP + Glycerol 3-phosphate + H+ | cytoplasm | 2.7.1.30 | Y1C_RS0120415 | -
anteisoheptadecanoyl-glycerol-3-phosphate O-acyltransferase | fa12coa,Anteiso-C17:0 CoA Anteisoheptadecanoyl-CoA + Glycerol 3-phosphate -> 1-anteisoheptadecanoyl-sn-glycerol 3-phosphate (14-methyl-hexadecanoyl, anteiso-C17) + CoA | cytoplasm | 2.3.1.15 | - | -
anteisoheptadecanoyl-1-acylglycerol-3-phosphate O-acyltransferase | 1-anteisoheptadecanoyl-sn-glycerol 3-phosphate (14-methyl-hexadecanoyl, anteiso-C17) + fa12coa,Anteiso-C17:0 CoA Anteisoheptadecanoyl-CoA -> CoA + 1,2-dianteisoheptadecanoyl-sn-glycerol 3-phosphate (14-methyl-hexadecanoyl, anteiso-C17) | cytoplasm | 2.3.1.51 | Y1C_RS0119425 or Y1C_RS0106505 or Y1C_RS0109070 or Y1C_RS0100720 or Y1C_RS0119430 | -
anteisoheptadecanoyl-phosphatidate cytidylyltransferase | CTP + H+ + 1,2-dianteisoheptadecanoyl-sn-glycerol 3-phosphate (14-methyl-hexadecanoyl, anteiso-C17) -> CDP-1,2-dianteisoheptadecanoylglycerol (14-methyl-hexadecanoyl, anteiso-C17) + Diphosphate | cytoplasm | 2.7.7.41 | Y1C_RS0115665 | -
anteisoheptadecanoyl-CDPdiacylglycerolsn-glycerol-3-phosphate 3-phosphatidyltransferase | CDP-1,2-dianteisoheptadecanoylglycerol (14-methyl-hexadecanoyl, anteiso-C17) + Glycerol 3-phosphate -> CMP + H+ + Phosphatidylglycerophosphate (14-methyl-hexadecanoyl, anteiso-C17) | cytoplasm | 2.7.8.5 | Y1C_RS0115100 or Y1C_RS0106790 or Y1C_RS0104130 | -
anteisoheptadecanoyl-Phosphatidylglycerophosphate phosphohydrolase | H2O + Phosphatidylglycerophosphate (14-methyl-hexadecanoyl, anteiso-C17) -> Phosphatidylglycerol (14-methyl-hexadecanoyl, anteiso-C17) + phosphate | cytoplasm | 3.1.3.27 | - | -
anteisoheptadecanoyl-CDPdiacylglycerol-serine O-phosphatidyltransferase | CDP-1,2-dianteisoheptadecanoylglycerol (14-methyl-hexadecanoyl, anteiso-C17) + L-serine -> CMP + H+ + Phosphatidylserine (14-methyl-hexadecanoyl, anteiso-C17) | cytoplasm | 2.7.8.8 | Y1C_RS0107720 | -
anteisoheptadecanoyl-phosphatidylserine decarboxylase | H+ + Phosphatidylserine (14-methyl-hexadecanoyl, anteiso-C17) -> CO2 + Phosphatidylethanolamine (14-methyl-hexadecanoyl, anteiso-C17) | cytoplasm | 4.1.1.65 | Y1C_RS0107725 | -
anteisoheptadecanoyl-phosphatidic acid phosphatase | H2O + 1,2-dianteisoheptadecanoyl-sn-glycerol 3-phosphate (14-methyl-hexadecanoyl, anteiso-C17) -> 1,2-Dianteisoheptadecanoyl-sn-glycerol + phosphate | cytoplasm | 3.1.3.4 | - | -
anteisoheptadecanoyl-UDP-glucosyltransferase (monoglucosyl) | 1,2-Dianteisoheptadecanoyl-sn-glycerol + UDPglucose <-> H+ + Monoglucosyl-1,2 dianteisoheptadecanoylglycerol + UDP | cytoplasm | - | - | -
anteisoheptadecanoyl-UDP-glucosyltransferase (diglucosyl) | Monoglucosyl-1,2 dianteisoheptadecanoylglycerol + UDPglucose <-> Diglucosyl-1,2 dianteisoheptadecanoylglycerol + H+ + UDP | cytoplasm | - | - | -
isoheptadecanoyl-glycerol-3-phosphate O-acyltransferase | Glycerol 3-phosphate + fa11coa, Iso-C17:0 CoA Isoheptadecanoyl-CoA -> 1-isoheptadecanoyl-sn-glycerol 3-phosphate (15-methyl-hexadecanoyl, iso-C17) + CoA | cytoplasm | 2.3.1.15 | - | -
isoheptadecanoyl-1-acylglycerol-3-phosphate O-acyltransferase | 1-isoheptadecanoyl-sn-glycerol 3-phosphate (15-methyl-hexadecanoyl, iso-C17) + fa11coa, Iso-C17:0 CoA Isoheptadecanoyl-CoA -> CoA + 1,2-diisoheptadecanoyl-sn-glycerol 3-phosphate (15-methyl-hexadecanoyl, iso-C17) | cytoplasm | 2.3.1.51 | Y1C_RS0119425 or Y1C_RS0106505 or Y1C_RS0109070 or Y1C_RS0100720 or Y1C_RS0119430 | -
isoheptadecanoyl-phosphatidate cytidylyltransferase | CTP + H+ + 1,2-diisoheptadecanoyl-sn-glycerol 3-phosphate (15-methyl-hexadecanoyl, iso-C17) -> CDP-1,2-diisoheptadecanoylglycerol (15-methyl-hexadecanoyl, iso-C17) + Diphosphate | cytoplasm | 2.7.7.41 | Y1C_RS0115665 | -
isoheptadecanoyl-CDPdiacylglycerolsn-glycerol-3-phosphate 3-phosphatidyltransferase | CDP-1,2-diisoheptadecanoylglycerol (15-methyl-hexadecanoyl, iso-C17) + Glycerol 3-phosphate -> CMP + H+ + Phosphatidylglycerophosphate (15-methyl-hexadecanoyl, iso-C17) | cytoplasm | 2.7.8.5 | Y1C_RS0115100 or Y1C_RS0106790 or Y1C_RS0104130 | -
isoheptadecanoyl-Phosphatidylglycerophosphate phosphohydrolase | H2O + Phosphatidylglycerophosphate (15-methyl-hexadecanoyl, iso-C17) -> Phosphatidylglycerol (15-methyl-hexadecanoyl, iso-C17) + phosphate | cytoplasm | 3.1.3.27 | - | -
isoheptadecanoyl-CDPdiacylglycerol-serine O-phosphatidyltransferase | CDP-1,2-diisoheptadecanoylglycerol (15-methyl-hexadecanoyl, iso-C17) + L-serine -> CMP + H+ + Phosphatidylserine (15-methyl-hexadecanoyl, iso-C17) | cytoplasm | 2.7.8.8 | Y1C_RS0107720 | -
isoheptadecanoyl-phosphatidylserine decarboxylase | H+ + Phosphatidylserine (15-methyl-hexadecanoyl, iso-C17) -> CO2 + Phosphatidylethanolamine (15-methyl-hexadecanoyl, iso-C17) | cytoplasm | 4.1.1.65 | Y1C_RS0107725 | -
isoheptadecanoyl-phosphatidic acid phosphatase | H2O + 1,2-diisoheptadecanoyl-sn-glycerol 3-phosphate (15-methyl-hexadecanoyl, iso-C17) -> 1,2-Diisoheptadecanoyl-sn-glycerol + phosphate | cytoplasm | 3.1.3.4 | - | -
glycerol-3-phosphate cytidylyltransferase | CTP + Glycerol 3-phosphate + H+ -> CDPglycerol + Diphosphate | cytoplasm | 2.7.7.39 | - | -
Glycerol-3-Phosphate Dehydrogenase (NAD) | Glycerol 3-phosphate + NAD+ <-> Dihydroxyacetone phosphate + H+ + NADH | cytoplasm | 1.1.1.94 | Y1C_RS0103490 or Y1C_RS0100395 | -
Alkaline Phosphatase | Dihydroxyacetone phosphate + H2O -> glycerone + phosphate | cytoplasm | 3.1.3.1 | Y1C_RS0119055 | -
glycerol-3-phosphate dehydrogenase (NADP) | Glycerol 3-phosphate + NADP+ -> Dihydroxyacetone phosphate + H+ + NADPH | cytoplasm | 1.1.1.94 | Y1C_RS0100395 or Y1C_RS0103490 | -
Phosphatidylglycerol synthase (n-C12:0) | CDP-1,2-didodecanoylglycerol + Glycerol 3-phosphate -> CMP + H+ + Phosphatidylglycerophosphate (didodecanoyl, n-C12:0) | cytoplasm | 2.7.8.5 | Y1C_RS0115100 or Y1C_RS0106790 or Y1C_RS0104130 | -
Phosphatidylglycerol synthase (n-C14:1) | CDP-1,2-ditetradec-7-enoylglycerol + Glycerol 3-phosphate -> CMP + H+ + Phosphatidylglycerophosphate (ditetradec-7-enoyl, n-C14:1) | cytoplasm | 2.7.8.5 | Y1C_RS0104130 or Y1C_RS0106790 or Y1C_RS0115100 | -
Phosphatidylglycerol synthase (n-C16:0) | CDP-1,2-dihexadecanoylglycerol + Glycerol 3-phosphate -> CMP + H+ + Phosphatidylglycerophosphate (dihexadecanoyl, n-C16:0) | cytoplasm | 2.7.8.5 | Y1C_RS0115100 or Y1C_RS0106790 or Y1C_RS0104130 | -
Phosphatidylglycerol synthase (n-C16:1) | CDP-1,2-dihexadec-9-enoylglycerol + Glycerol 3-phosphate -> CMP + H+ + Phosphatidylglycerophosphate (dihexadec-9-enoyl, n-C16:1) | cytoplasm | 2.7.8.5 | Y1C_RS0115100 or Y1C_RS0106790 or Y1C_RS0104130 | -
Phosphatidylglycerol synthase (n-C18:1) | CDP-1,2-dioctadec-11-enoylglycerol + Glycerol 3-phosphate -> CMP + H+ + Phosphatidylglycerophosphate (dioctadec-11-enoyl, n-C18:1) | cytoplasm | 2.7.8.5 | Y1C_RS0115100 or Y1C_RS0106790 or Y1C_RS0104130 | -
anteisopentadecanoyl-CDPdiacylglycerolsn-glycerol-3-phosphate 3-phosphatidyltransferase | CDP-1,2-dianteisopentadecanoylglycerol (12-methyl-tetradecanoyl, anteiso-C15) + Glycerol 3-phosphate -> CMP + H+ + Phosphatidylglycerophosphate (12-methyl-tetradecanoyl, anteiso-C15) | cytoplasm | 2.7.8.5 | Y1C_RS0104130 or Y1C_RS0115100 or Y1C_RS0106790 | -
isotetradecanoyl-CDPdiacylglycerolsn-glycerol-3-phosphate 3-phosphatidyltransferase | CDP-1,2-diisotetradecanoylglycerol (12-methyl-tridecanoyl, iso-C14) + Glycerol 3-phosphate -> CMP + H+ + Phosphatidylglycerophosphate (12-methyltridecanoyl, iso-C14) | cytoplasm | 2.7.8.5 | Y1C_RS0106790 or Y1C_RS0115100 or Y1C_RS0104130 | -
isopentadecanoyl-CDPdiacylglycerolsn-glycerol-3-phosphate 3-phosphatidyltransferase | CDP-1,2-diisopentadecanoylglycerol (13-methyl-tetradecanoyl, iso-C15) + Glycerol 3-phosphate -> CMP + H+ + Phosphatidylglycerophosphate (13-methyltetradecanoyl, iso-C15) | cytoplasm | 2.7.8.5 | Y1C_RS0106790 or Y1C_RS0115100 or Y1C_RS0104130 | -
isohexadecanoyl-CDPdiacylglycerolsn-glycerol-3-phosphate 3-phosphatidyltransferase | CDP-1,2-diisohexadecanoylglycerol (14-methyl-pentadecanoyl, iso-C16) + Glycerol 3-phosphate -> CMP + H+ + Phosphatidylglycerophosphate (14-methylpentadecanoyl, iso-C16) | cytoplasm | 2.7.8.5 | Y1C_RS0106790 or Y1C_RS0115100 or Y1C_RS0104130 | -
Phosphatidylserine syntase (n-C18:0) | CDP-1,2-dioctadecanoylglycerol + L-serine -> CMP + H+ + phosphatidylserine (dioctadecanoyl, n-C18:0) | cytoplasm | 2.7.8.8 | Y1C_RS0107720 | -
Phosphatidylserine decarboxylase (n-C18:0) | H+ + phosphatidylserine (dioctadecanoyl, n-C18:0) -> CO2 + phosphatidylethanolamine (dioctadecanoyl, n-C18:0) | cytoplasm | 4.1.1.65 | Y1C_RS0107725 | -
palmitoyl-1-acylglycerol-3-phosphate O-acyltransferase | 1-hexadecanoyl-sn-glycerol 3-phosphate + Palmitoyl-CoA (n-C16:0CoA) -> CoA + 1,2-dihexadecanoyl-sn-glycerol 3-phosphate | cytoplasm | 2.3.1.51 | Y1C_RS0106505 or Y1C_RS0119425 or Y1C_RS0119430 or Y1C_RS0100720 or Y1C_RS0109070 | -
CDP-diacylglycerol synthetase (n-C16:0) | CTP + H+ + 1,2-dihexadecanoyl-sn-glycerol 3-phosphate -> CDP-1,2-dihexadecanoylglycerol + Diphosphate | cytoplasm | 2.7.7.41 | Y1C_RS0115665 | -
Phosphatidylserine syntase (n-C16:0) | CDP-1,2-dihexadecanoylglycerol + L-serine -> CMP + H+ + phosphatidylserine (dihexadecanoyl, n-C16:0) | cytoplasm | 2.7.8.8 | Y1C_RS0107720 | -
Phosphatidylserine decarboxylase (n-C16:0) | H+ + phosphatidylserine (dihexadecanoyl, n-C16:0) -> CO2 + phosphatidylethanolamine (dihexadecanoyl, n-C16:0) | cytoplasm | 4.1.1.65 | Y1C_RS0107725 | -
isotetradecanoyl-1-acylglycerol-3-phosphate O-acyltransferase | 1-isotetradecanoyl-sn-glycerol 3-phosphate (12-methyl-tridecanoyl, iso-C14) + fa1coa,Iso-C14:0 CoA Isotetradecanoyl-CoA -> CoA + H+ + 1,2-diisotetradecanoyl-sn-glycerol 3-phosphate (12-methyl-tridecanoyl, iso-C14) | cytoplasm | 2.3.1.51 | Y1C_RS0119430 or Y1C_RS0100720 or Y1C_RS0109070 or Y1C_RS0106505 or Y1C_RS0119425 | -
isotetradecanoyl-phosphatidate cytidylyltransferase | CTP + H+ + 1,2-diisotetradecanoyl-sn-glycerol 3-phosphate (12-methyl-tridecanoyl, iso-C14) -> CDP-1,2-diisotetradecanoylglycerol (12-methyl-tridecanoyl, iso-C14) + Diphosphate | cytoplasm | 2.7.7.41 | Y1C_RS0115665 | -
isotetradecanoyl-CDPdiacylglycerol-serine O-phosphatidyltransferase | CDP-1,2-diisotetradecanoylglycerol (12-methyl-tridecanoyl, iso-C14) + L-serine -> CMP + H+ + Phosphatidylserine (12-methyl-tridecanoyl, iso-C14) | cytoplasm | 2.7.8.8 | Y1C_RS0107720 | -
isotetradecanoyl-phosphatidylserine decarboxylase | H+ + Phosphatidylserine (12-methyl-tridecanoyl, iso-C14) -> CO2 + Phosphatidylethanolamine (12-methyl-tridecanoyl, iso-C14) | cytoplasm | 4.1.1.65 | Y1C_RS0107725 | -
isopentadecanoyl-1-acylglycerol-3-phosphate O-acyltransferase | 1-isopentadecanoyl-sn-glycerol 3-phosphate (13-methyl-tetradecanoyl, iso-C15) + fa3coa,Iso-C15:0 CoA Isopentadecanoyl-CoA -> CoA + H+ + 1,2-diisopentadecanoyl-sn-glycerol 3-phosphate (13-methyl-tetradecanoyl, iso-C15) | cytoplasm | 2.3.1.51 | Y1C_RS0100720 or Y1C_RS0119430 or Y1C_RS0109070 or Y1C_RS0106505 or Y1C_RS0119425 | -
isopentadecanoyl-phosphatidate cytidylyltransferase | CTP + H+ + 1,2-diisopentadecanoyl-sn-glycerol 3-phosphate (13-methyl-tetradecanoyl, iso-C15) -> CDP-1,2-diisopentadecanoylglycerol (13-methyl-tetradecanoyl, iso-C15) + Diphosphate | cytoplasm | 2.7.7.41 | Y1C_RS0115665 | -
isopentadecanoyl-CDPdiacylglycerol-serine O-phosphatidyltransferase | CDP-1,2-diisopentadecanoylglycerol (13-methyl-tetradecanoyl, iso-C15) + L-serine -> CMP + H+ + Phosphatidylserine (13-methyl-tetradecanoyl, iso-C15) | cytoplasm | 2.7.8.8 | Y1C_RS0107720 | -
isopentadecanoyl-phosphatidylserine decarboxylase | H+ + Phosphatidylserine (13-methyl-tetradecanoyl, iso-C15) -> CO2 + Phosphatidylethanolamine (13-methyl-tetradecanoyl, iso-C15) | cytoplasm | 4.1.1.65 | Y1C_RS0107725 | -
isohexadecanoyl-1-acylglycerol-3-phosphate O-acyltransferase | 1-isohexadecanoyl-sn-glycerol 3-phosphate (14-methyl-pentadecanoyl, iso-C16) + fa6coa,Iso-C16:0 CoA Isohexadecanoyl-CoA -> CoA + H+ + 1,2-diisohexadecanoyl-sn-glycerol 3-phosphate (14-methyl-pentadecanoyl, iso-C16) | cytoplasm | 2.3.1.51 | Y1C_RS0119430 or Y1C_RS0100720 or Y1C_RS0109070 or Y1C_RS0106505 or Y1C_RS0119425 | -
isohexadecanoyl-phosphatidate cytidylyltransferase | CTP + H+ + 1,2-diisohexadecanoyl-sn-glycerol 3-phosphate (14-methyl-pentadecanoyl, iso-C16) -> CDP-1,2-diisohexadecanoylglycerol (14-methyl-pentadecanoyl, iso-C16) + Diphosphate | cytoplasm | 2.7.7.41 | Y1C_RS0115665 | -
isohexadecanoyl-CDPdiacylglycerol-serine O-phosphatidyltransferase | CDP-1,2-diisohexadecanoylglycerol (14-methyl-pentadecanoyl, iso-C16) + L-serine -> CMP + H+ + Phosphatidylserine (14-methyl-pentadecanoyl, iso-C16) | cytoplasm | 2.7.8.8 | Y1C_RS0107720 | -
isohexadecanoyl-phosphatidylserine decarboxylase | H+ + Phosphatidylserine (14-methyl-pentadecanoyl, iso-C16) -> CO2 + Phosphatidylethanolamine (14-methyl-pentadecanoyl, iso-C16) | cytoplasm | 4.1.1.65 | Y1C_RS0107725 | -
anteisopentadecanoyl-1-acylglycerol-3-phosphate O-acyltransferase | 1-anteisopentadecanoyl-sn-glycerol 3-phosphate (12-methyl-tetradecanoyl, anteiso-C15) + fa4coa,Anteiso-C15:0 CoA Anteisopentadecanoyl-CoA -> CoA + H+ + 1,2-dianteisopentadecanoyl-sn-glycerol 3-phosphate (12-methyl-tetradecanoyl, anteiso-C15) | cytoplasm | 2.3.1.51 | Y1C_RS0100720 or Y1C_RS0119430 or Y1C_RS0109070 or Y1C_RS0106505 or Y1C_RS0119425 | -
anteisopentadecanoyl-phosphatidate cytidylyltransferase | CTP + H+ + 1,2-dianteisopentadecanoyl-sn-glycerol 3-phosphate (12-methyl-tetradecanoyl, anteiso-C15) -> CDP-1,2-dianteisopentadecanoylglycerol (12-methyl-tetradecanoyl, anteiso-C15) + Diphosphate | cytoplasm | 2.7.7.41 | Y1C_RS0115665 | -
anteisopentadecanoyl-CDPdiacylglycerol-serine O-phosphatidyltransferase | CDP-1,2-dianteisopentadecanoylglycerol (12-methyl-tetradecanoyl, anteiso-C15) + L-serine -> CMP + H+ + Phosphatidylserine (12-methyl-tetradecanoyl, anteiso-C15) | cytoplasm | 2.7.8.8 | Y1C_RS0107720 | -
anteisopentadecanoyl-phosphatidylserine decarboxylase | H+ + Phosphatidylserine (12-methyl-tetradecanoyl, anteiso-C15) -> CO2 + Phosphatidylethanolamine (12-methyl-tetradecanoyl, anteiso-C15) | cytoplasm | 4.1.1.65 | Y1C_RS0107725 | -
CDP-diacylglycerol synthetase (n-C12:0) | CTP + H+ + 1,2-didodecanoyl-sn-glycerol 3-phosphate -> CDP-1,2-didodecanoylglycerol + Diphosphate | cytoplasm | 2.7.7.41 | Y1C_RS0115665 | -
Phosphatidylserine syntase (n-C12:0) | CDP-1,2-didodecanoylglycerol + L-serine -> CMP + H+ + phosphatidylserine (didodecanoyl, n-C12:0) | cytoplasm | 2.7.8.8 | Y1C_RS0107720 | -
Phosphatidylserine decarboxylase (n-C12:0) | H+ + phosphatidylserine (didodecanoyl, n-C12:0) -> CO2 + phosphatidylethanolamine (didodecanoyl, n-C12:0) | cytoplasm | 4.1.1.65 | Y1C_RS0107725 | -
1-tetradecanoyl-sn-glycerol 3-phosphate O-acyltransferase (n-C14:0) | 1-tetradecanoyl-sn-glycerol 3-phosphate + Myristoyl-ACP (n-C14:0ACP) -> acyl carrier protein + 1,2-ditetradecanoyl-sn-glycerol 3-phosphate | cytoplasm | 2.3.1.51 | Y1C_RS0106505 or Y1C_RS0119425 or Y1C_RS0119430 or Y1C_RS0100720 or Y1C_RS0109070 | -
1-tetradec-7-enoyl-sn-glycerol 3-phosphate O-acyltransferase (n-C14:1) | 1-tetradec-7-enoyl-sn-glycerol 3-phosphate + cis-tetradec-7-enoyl-[acyl-carrier protein] (n-C14:1) -> acyl carrier protein + 1,2-ditetradec-7-enoyl-sn-glycerol 3-phosphate | cytoplasm | 2.3.1.51 | Y1C_RS0109070 or Y1C_RS0100720 or Y1C_RS0119430 or Y1C_RS0119425 or Y1C_RS0106505 | -
CDP-diacylglycerol synthetase (n-C14:1) | CTP + H+ + 1,2-ditetradec-7-enoyl-sn-glycerol 3-phosphate -> CDP-1,2-ditetradec-7-enoylglycerol + Diphosphate | cytoplasm | 2.7.7.41 | Y1C_RS0115665 | -
Phosphatidylserine syntase (n-C14:1) | CDP-1,2-ditetradec-7-enoylglycerol + L-serine -> CMP + H+ + phosphatidylserine (ditetradec-7-enoyl, n-C14:1) | cytoplasm | 2.7.8.8 | Y1C_RS0107720 | -
Phosphatidylserine decarboxylase (n-C14:1) | H+ + phosphatidylserine (ditetradec-7-enoyl, n-C14:1) -> CO2 + phosphatidylethanolamine (ditetradec-7-enoyl, n-C14:1) | cytoplasm | 4.1.1.65 | Y1C_RS0107725 | -
1-hexadecanoyl-sn-glycerol 3-phosphate O-acyltransferase (n-C16:0) | 1-hexadecanoyl-sn-glycerol 3-phosphate + Palmitoyl-ACP (n-C16:0ACP) -> acyl carrier protein + 1,2-dihexadecanoyl-sn-glycerol 3-phosphate | cytoplasm | 2.3.1.51 | Y1C_RS0119425 or Y1C_RS0106505 or Y1C_RS0109070 or Y1C_RS0119430 or Y1C_RS0100720 | -
1-hexadec-7-enoyl-sn-glycerol 3-phosphate O-acyltransferase (n-C16:1) | 1-hexadec-9-enoyl-sn-glycerol 3-phosphate + cis-hexadec-9-enoyl-[acyl-carrier protein] (n-C16:1) -> acyl carrier protein + 1,2-dihexadec-9-enoyl-sn-glycerol 3-phosphate | cytoplasm | 2.3.1.51 | Y1C_RS0100720 or Y1C_RS0119430 or Y1C_RS0109070 or Y1C_RS0106505 or Y1C_RS0119425 | -
CDP-diacylglycerol synthetase (n-C16:1) | CTP + H+ + 1,2-dihexadec-9-enoyl-sn-glycerol 3-phosphate -> CDP-1,2-dihexadec-9-enoylglycerol + Diphosphate | cytoplasm | 2.7.7.41 | Y1C_RS0115665 | -
Phosphatidylserine syntase (n-C16:1) | CDP-1,2-dihexadec-9-enoylglycerol + L-serine -> CMP + H+ + phosphatidylserine (dihexadec-9-enoyl, n-C16:1) | cytoplasm | 2.7.8.8 | Y1C_RS0107720 | -
Phosphatidylserine decarboxylase (n-C16:1) | H+ + phosphatidylserine (dihexadec-9-enoyl, n-C16:1) -> CO2 + phosphatidylethanolamine (dihexadec-9enoyl, n-C16:1) | cytoplasm | 4.1.1.65 | Y1C_RS0107725 | -
1-octadecanoyl-sn-glycerol 3-phosphate O-acyltransferase (n-C18:0) | 1-octadecanoyl-sn-glycerol 3-phosphate + Octadecanoyl-ACP (n-C18:0ACP) -> acyl carrier protein + 1,2-dioctadecanoyl-sn-glycerol 3-phosphate | cytoplasm | 2.3.1.51 | Y1C_RS0109070 or Y1C_RS0100720 or Y1C_RS0119430 or Y1C_RS0119425 or Y1C_RS0106505 | -
1-octadec-7-enoyl-sn-glycerol 3-phosphate O-acyltransferase (n-C18:1) | 1-octadec-11-enoyl-sn-glycerol 3-phosphate + cis-octadec-11-enoyl-[acyl-carrier protein] (n-C18:1) -> acyl carrier protein + 1,2-dioctadec-11-enoyl-sn-glycerol 3-phosphate | cytoplasm | 2.3.1.51 | Y1C_RS0119430 or Y1C_RS0100720 or Y1C_RS0109070 or Y1C_RS0106505 or Y1C_RS0119425 | -
CDP-diacylglycerol synthetase (n-C18:1) | CTP + H+ + 1,2-dioctadec-11-enoyl-sn-glycerol 3-phosphate -> CDP-1,2-dioctadec-11-enoylglycerol + Diphosphate | cytoplasm | 2.7.7.41 | Y1C_RS0115665 | -
Phosphatidylserine syntase (n-C18:1) | CDP-1,2-dioctadec-11-enoylglycerol + L-serine -> CMP + H+ + phosphatidylserine (dioctadec-11-enoyl, n-C18:1) | cytoplasm | 2.7.8.8 | Y1C_RS0107720 | -
Phosphatidylserine decarboxylase (n-C18:1) | H+ + phosphatidylserine (dioctadec-11-enoyl, n-C18:1) -> CO2 + phosphatidylethanolamine (dioctadec-11-enoyl, n-C18:1) | cytoplasm | 4.1.1.65 | Y1C_RS0107725 | -
6-carboxyhexanoate-CoA ligase | ATP + CoA + Pimelate -> AMP + Pimeloyl-CoA + Diphosphate | cytoplasm | 6.2.1.14 | - | -
diacylglycerol kinase (n-C18:0) | 1,2-Diacyl-sn-glycerol (dioctadecanoyl, n-C18:0) + ATP -> ADP + H+ + 1,2-dioctadecanoyl-sn-glycerol 3-phosphate | cytoplasm | 2.7.1.107 | - | -
Glycerophosphodiester Phosphodiesterase (Glycerophosphocholine) | sn-Glycero-3-phosphocholine + H2O -> Choline + Glycerol 3-phosphate + H+ | cytoplasm | 3.1.4.2, 3.1.4.46 | Y1C_RS0107400 or Y1C_RS0119230 | -
Lysophospholipase L1 (2-acylglycerophosphotidate, n-C12:0) | 1-acyl-sn-glycerol 3-phosphate(2-) + H2O -> laurate + Glycerol 3-phosphate + H+ | cytoplasm | 3.1.1.5 | Y1C_RS0116860 or Y1C_RS0115535 or Y1C_RS0116300 | -
Lysophospholipase L1 (2-acylglycerophosphotidate, n-C14:0) | 1-tetradecanoyl-sn-glycerol 3-phosphate + H2O -> Glycerol 3-phosphate + H+ + tetradecanoate (n-C14:0) | cytoplasm | 3.1.1.5 | Y1C_RS0116300 or Y1C_RS0116860 or Y1C_RS0115535 | -
Lysophospholipase L1 (2-acylglycerophosphotidate, n-C14:1) | 1-tetradec-7-enoyl-sn-glycerol 3-phosphate + H2O -> Glycerol 3-phosphate + H+ + tetradecenoate (n-C14:1) | cytoplasm | 3.1.1.5 | Y1C_RS0116300 or Y1C_RS0116860 or Y1C_RS0115535 | -
Lysophospholipase L1 (2-acylglycerophosphotidate, n-C16:0) | 1-hexadecanoyl-sn-glycerol 3-phosphate + H2O -> Glycerol 3-phosphate + H+ + Hexadecanoate (n-C16:0) | cytoplasm | 3.1.1.5 | Y1C_RS0116300 or Y1C_RS0115535 or Y1C_RS0116860 | -
Lysophospholipase L1 (2-acylglycerophosphotidate, n-C16:1) | 1-hexadec-9-enoyl-sn-glycerol 3-phosphate + H2O -> Glycerol 3-phosphate + H+ + Hexadecenoate (n-C16:1) | cytoplasm | 3.1.1.5 | Y1C_RS0116300 or Y1C_RS0116860 or Y1C_RS0115535 | -
Lysophospholipase L1 (2-acylglycerophosphotidate, n-C18:0) | 1-octadecanoyl-sn-glycerol 3-phosphate + H2O -> Glycerol 3-phosphate + H+ + octadecanoate (n-C18:0) | cytoplasm | 3.1.1.5 | Y1C_RS0116300 or Y1C_RS0115535 or Y1C_RS0116860 | -
Lysophospholipase L1 (2-acylglycerophosphotidate, n-C18:1) | 1-octadec-11-enoyl-sn-glycerol 3-phosphate + H2O -> Glycerol 3-phosphate + H+ + octadecenoate (n-C18:1) | cytoplasm | 3.1.1.5 | Y1C_RS0115535 or Y1C_RS0116860 or Y1C_RS0116300 | -
Lysophospholipase L1 (2-acylglycerophosphoethanolamine, n-C12:0) | 1-Acyl-sn-glycero-3-phosphoethanolamine (n-C12:0) + H2O -> laurate + sn-Glycero-3-phosphoethanolamine + H+ | cytoplasm | 3.1.1.5 | Y1C_RS0116300 or Y1C_RS0115535 or Y1C_RS0116860 | -
Glycerophosphodiester phosphodiesterase (Glycerophosphoethanolamine) | sn-Glycero-3-phosphoethanolamine + H2O -> Ethanolamine + Glycerol 3-phosphate + H+ | cytoplasm | 3.1.4.46 | Y1C_RS0107400 or Y1C_RS0119230 | -
Lysophospholipase L1 (2-acylglycerophosphoethanolamine, n-C14:0) | 1-Acyl-sn-glycero-3-phosphoethanolamine (n-C14:0) + H2O -> sn-Glycero-3-phosphoethanolamine + H+ + tetradecanoate (n-C14:0) | cytoplasm | 3.1.1.5 | Y1C_RS0116300 or Y1C_RS0115535 or Y1C_RS0116860 | -
Lysophospholipase L1 (2-acylglycerophosphoethanolamine, n-C14:1) | 1-Acyl-sn-glycero-3-phosphoethanolamine (n-C14:1) + H2O -> sn-Glycero-3-phosphoethanolamine + H+ + tetradecenoate (n-C14:1) | cytoplasm | 3.1.1.5 | Y1C_RS0115535 or Y1C_RS0116860 or Y1C_RS0116300 | -
Lysophospholipase L1 (2-acylglycerophosphoethanolamine, n-C16:0) | 1-Acyl-sn-glycero-3-phosphoethanolamine (n-C16:0) + H2O -> sn-Glycero-3-phosphoethanolamine + H+ + Hexadecanoate (n-C16:0) | cytoplasm | 3.1.1.5 | Y1C_RS0116860 or Y1C_RS0115535 or Y1C_RS0116300 | -
Lysophospholipase L1 (2-acylglycerophosphoethanolamine, n-C16:1) | 1-Acyl-sn-glycero-3-phosphoethanolamine (n-C16:1) + H2O -> sn-Glycero-3-phosphoethanolamine + H+ + Hexadecenoate (n-C16:1) | cytoplasm | 3.1.1.5 | Y1C_RS0115535 or Y1C_RS0116860 or Y1C_RS0116300 | -
Lysophospholipase L1 (2-acylglycerophosphoethanolamine, n-C18:0) | 1-Acyl-sn-glycero-3-phosphoethanolamine (n-C18:0) + H2O -> sn-Glycero-3-phosphoethanolamine + H+ + octadecanoate (n-C18:0) | cytoplasm | 3.1.1.5 | Y1C_RS0116300 or Y1C_RS0115535 or Y1C_RS0116860 | -
Lysophospholipase L1 (2-acylglycerophosphoethanolamine, n-C18:1) | 1-Acyl-sn-glycero-3-phosphoethanolamine (n-C18:1) + H2O -> sn-Glycero-3-phosphoethanolamine + H+ + octadecenoate (n-C18:1) | cytoplasm | 3.1.1.5 | Y1C_RS0116860 or Y1C_RS0115535 or Y1C_RS0116300 | -
Lysophospholipase L1 (2-acylglycerophosphoglycerol, n-C12:0) | 1-Acyl-sn-glycero-3-phosphoglycerol (n-C12:0) + H2O -> laurate + Glycerophosphoglycerol + H+ | cytoplasm | 3.1.1.5 | Y1C_RS0116860 or Y1C_RS0115535 or Y1C_RS0116300 | -
Glycerophosphodiester phosphodiesterase (Glycerophosphoglycerol) | Glycerophosphoglycerol + H2O -> Glycerol 3-phosphate + Glycerol + H+ | cytoplasm | 3.1.4.46 | Y1C_RS0119230 or Y1C_RS0107400 | -
Lysophospholipase L1 (2-acylglycerophosphoglycerol, n-C14:0) | 1-Acyl-sn-glycero-3-phosphoglycerol (n-C14:0) + H2O -> Glycerophosphoglycerol + H+ + tetradecanoate (n-C14:0) | cytoplasm | 3.1.1.5 | Y1C_RS0116860 or Y1C_RS0115535 or Y1C_RS0116300 | -
Lysophospholipase L1 (2-acylglycerophosphoglycerol, n-C14:1) | 1-Acyl-sn-glycero-3-phosphoglycerol (n-C14:1) + H2O -> Glycerophosphoglycerol + H+ + tetradecenoate (n-C14:1) | cytoplasm | 3.1.1.5 | Y1C_RS0116300 or Y1C_RS0116860 or Y1C_RS0115535 | -
Lysophospholipase L1 (2-acylglycerophosphoglycerol, n-C16:0) | 1-Acyl-sn-glycero-3-phosphoglycerol (n-C16:0) + H2O -> Glycerophosphoglycerol + H+ + Hexadecanoate (n-C16:0) | cytoplasm | 3.1.1.5 | Y1C_RS0116300 or Y1C_RS0116860 or Y1C_RS0115535 | -
Lysophospholipase L1 (2-acylglycerophosphoglycerol, n-C16:1) | 1-Acyl-sn-glycero-3-phosphoglycerol (n-C16:1) + H2O -> Glycerophosphoglycerol + H+ + Hexadecenoate (n-C16:1) | cytoplasm | 3.1.1.5 | Y1C_RS0116300 or Y1C_RS0116860 or Y1C_RS0115535 | -
Lysophospholipase L1 (2-acylglycerophosphoglycerol, n-C18:0) | 1-Acyl-sn-glycero-3-phosphoglycerol (n-C18:0) + H2O -> Glycerophosphoglycerol + H+ + octadecanoate (n-C18:0) | cytoplasm | 3.1.1.5 | Y1C_RS0116860 or Y1C_RS0115535 or Y1C_RS0116300 | -
Lysophospholipase L1 (2-acylglycerophosphoglycerol, n-C18:1) | 1-Acyl-sn-glycero-3-phosphoglycerol (n-C18:1) + H2O -> Glycerophosphoglycerol + H+ + octadecenoate (n-C18:1) | cytoplasm | 3.1.1.5 | Y1C_RS0116300 or Y1C_RS0115535 or Y1C_RS0116860 | -
Lysophospholipase L2 (2-acylglycerophosphotidate, n-C12:0) | 2-dodecanoyl-sn-glycerol 3-phosphate + H2O -> laurate + Glycerol 3-phosphate + 2 H+ | cytoplasm | 3.1.1.5 | Y1C_RS0116300 or Y1C_RS0116860 or Y1C_RS0115535 | -
Lysophospholipase L2 (2-acylglycerophosphotidate, n-C14:0) | 2-tetradecanoyl-sn-glycerol 3-phosphate + H2O -> Glycerol 3-phosphate + 2 H+ + tetradecanoate (n-C14:0) | cytoplasm | 3.1.1.5 | Y1C_RS0116300 or Y1C_RS0116860 or Y1C_RS0115535 | -
Lysophospholipase L2 (2-acylglycerophosphotidate, n-C14:1) | 2-tetradec-7-enoyl-sn-glycerol 3-phosphate + H2O -> Glycerol 3-phosphate + 2 H+ + tetradecenoate (n-C14:1) | cytoplasm | 3.1.1.5 | Y1C_RS0115535 or Y1C_RS0116860 or Y1C_RS0116300 | -
Lysophospholipase L2 (2-acylglycerophosphotidate, n-C16:0) | 2-hexadecanoyl-sn-glycerol 3-phosphate + H2O -> Glycerol 3-phosphate + 2 H+ + Hexadecanoate (n-C16:0) | cytoplasm | 3.1.1.5 | Y1C_RS0116860 or Y1C_RS0115535 or Y1C_RS0116300 | -
Lysophospholipase L2 (2-acylglycerophosphotidate, n-C16:1) | 2-hexadec-9-enoyl-sn-glycerol 3-phosphate + H2O -> Glycerol 3-phosphate + 2 H+ + Hexadecenoate (n-C16:1) | cytoplasm | 3.1.1.5 | Y1C_RS0115535 or Y1C_RS0116860 or Y1C_RS0116300 | -
Lysophospholipase L2 (2-acylglycerophosphotidate, n-C18:0) | 2-octadecanoyl-sn-glycerol 3-phosphate + H2O -> Glycerol 3-phosphate + 2 H+ + octadecanoate (n-C18:0) | cytoplasm | 3.1.1.5 | Y1C_RS0115535 or Y1C_RS0116860 or Y1C_RS0116300 | -
Lysophospholipase L2 (2-acylglycerophosphotidate, n-C18:1) | 2-octadec-11-enoyl-sn-glycerol 3-phosphate + H2O -> Glycerol 3-phosphate + 2 H+ + octadecenoate (n-C18:1) | cytoplasm | 3.1.1.5 | Y1C_RS0116300 or Y1C_RS0115535 or Y1C_RS0116860 | -
Lysophospholipase L2 (2-acylglycerophosphoethanolamine, n-C12:0) | 2-Acyl-sn-glycero-3-phosphoethanolamine (n-C12:0) + H2O -> laurate + sn-Glycero-3-phosphoethanolamine + H+ | cytoplasm | 3.1.1.5 | Y1C_RS0116300 or Y1C_RS0116860 or Y1C_RS0115535 | -
Lysophospholipase L2 (2-acylglycerophosphoethanolamine, n-C14:0) | 2-Acyl-sn-glycero-3-phosphoethanolamine (n-C14:0) + H2O -> sn-Glycero-3-phosphoethanolamine + H+ + tetradecanoate (n-C14:0) | cytoplasm | 3.1.1.5 | Y1C_RS0116300 or Y1C_RS0115535 or Y1C_RS0116860 | -
Lysophospholipase L2 (2-acylglycerophosphoethanolamine, n-C14:1) | 2-Acyl-sn-glycero-3-phosphoethanolamine (n-C14:1) + H2O -> sn-Glycero-3-phosphoethanolamine + H+ + tetradecenoate (n-C14:1) | cytoplasm | 3.1.1.5 | Y1C_RS0116300 or Y1C_RS0116860 or Y1C_RS0115535 | -
Lysophospholipase L2 (2-acylglycerophosphoethanolamine, n-C16:0) | 2-Acyl-sn-glycero-3-phosphoethanolamine (n-C16:0) + H2O -> sn-Glycero-3-phosphoethanolamine + H+ + Hexadecanoate (n-C16:0) | cytoplasm | 3.1.1.5 | Y1C_RS0116300 or Y1C_RS0116860 or Y1C_RS0115535 | -
Lysophospholipase L2 (2-acylglycerophosphoethanolamine, n-C16:1) | 2-Acyl-sn-glycero-3-phosphoethanolamine (n-C16:1) + H2O -> sn-Glycero-3-phosphoethanolamine + H+ + Hexadecenoate (n-C16:1) | cytoplasm | 3.1.1.5 | Y1C_RS0116860 or Y1C_RS0115535 or Y1C_RS0116300 | -
Lysophospholipase L2 (2-acylglycerophosphoethanolamine, n-C18:0) | 2-Acyl-sn-glycero-3-phosphoethanolamine (n-C18:0) + H2O -> sn-Glycero-3-phosphoethanolamine + H+ + octadecanoate (n-C18:0) | cytoplasm | 3.1.1.5 | Y1C_RS0116860 or Y1C_RS0115535 or Y1C_RS0116300 | -
Lysophospholipase L2 (2-acylglycerophosphoethanolamine, n-C18:1) | 2-Acyl-sn-glycero-3-phosphoethanolamine (n-C18:1) + H2O -> sn-Glycero-3-phosphoethanolamine + H+ + octadecenoate (n-C18:1) | cytoplasm | 3.1.1.5 | Y1C_RS0115535 or Y1C_RS0116860 or Y1C_RS0116300 | -
Lysophospholipase L2 (2-acylglycerophosphoglycerol, n-C12:0) | 2-Acyl-sn-glycero-3-phosphoglycerol (n-C12:0) + H2O -> laurate + Glycerophosphoglycerol + H+ | cytoplasm | 3.1.1.5 | Y1C_RS0116300 or Y1C_RS0116860 or Y1C_RS0115535 | -
Lysophospholipase L2 (2-acylglycerophosphoglycerol, n-C14:0) | 2-Acyl-sn-glycero-3-phosphoglycerol (n-C14:0) + H2O -> Glycerophosphoglycerol + H+ + tetradecanoate (n-C14:0) | cytoplasm | 3.1.1.5 | Y1C_RS0116860 or Y1C_RS0115535 or Y1C_RS0116300 | -
Lysophospholipase L2 (2-acylglycerophosphoglycerol, n-C14:1) | 2-Acyl-sn-glycero-3-phosphoglycerol (n-C14:1) + H2O -> Glycerophosphoglycerol + H+ + tetradecenoate (n-C14:1) | cytoplasm | 3.1.1.5 | Y1C_RS0116860 or Y1C_RS0115535 or Y1C_RS0116300 | -
Lysophospholipase L2 (2-acylglycerophosphoglycerol, n-C16:0) | 2-Acyl-sn-glycero-3-phosphoglycerol (n-C16:0) + H2O -> Glycerophosphoglycerol + H+ + Hexadecanoate (n-C16:0) | cytoplasm | 3.1.1.5 | Y1C_RS0116300 or Y1C_RS0116860 or Y1C_RS0115535 | -
Lysophospholipase L2 (2-acylglycerophosphoglycerol, n-C16:1) | 2-Acyl-sn-glycero-3-phosphoglycerol (n-C16:1) + H2O -> Glycerophosphoglycerol + H+ + Hexadecenoate (n-C16:1) | cytoplasm | 3.1.1.5 | Y1C_RS0115535 or Y1C_RS0116860 or Y1C_RS0116300 | -
Lysophospholipase L2 (2-acylglycerophosphoglycerol, n-C18:0) | 2-Acyl-sn-glycero-3-phosphoglycerol (n-C18:0) + H2O -> Glycerophosphoglycerol + H+ + octadecanoate (n-C18:0) | cytoplasm | 3.1.1.5 | Y1C_RS0116300 or Y1C_RS0115535 or Y1C_RS0116860 | -
Lysophospholipase L2 (2-acylglycerophosphoglycerol, n-C18:1) | 2-Acyl-sn-glycero-3-phosphoglycerol (n-C18:1) + H2O -> Glycerophosphoglycerol + H+ + octadecenoate (n-C18:1) | cytoplasm | 3.1.1.5 | Y1C_RS0116300 or Y1C_RS0115535 or Y1C_RS0116860 | -

Genes: Y1C_RS0108415, Y1C_RS0109640, Y1C_RS0107940, Y1C_RS0108840, Y1C_RS0106505, Y1C_RS0119425, Y1C_RS0100720, Y1C_RS0119430, Y1C_RS0109070, Y1C_RS0119055, Y1C_RS0115665, Y1C_RS0103490, Y1C_RS0100395, Y1C_RS0120415, Y1C_RS0107400, Y1C_RS0119230, Y1C_RS0116860, Y1C_RS0115535, Y1C_RS0116300, Y1C_RS0115100, Y1C_RS0106790, Y1C_RS0104130, Y1C_RS0107725, Y1C_RS0107720